glucose and glucose-1-phosphate degradation in an organism or community that the file does not name
Subsystem of SRR22360833_bin.1 (ParkinsonLab/Chicken_microbiome), a genome-scale metabolic model of an organism or community that the file does not name. It holds 5 reactions and 2 genes.

1. alpha-D-Glucose 1-phosphate 1,6-phosphomutase, EC 5.4.2.2, 2.7.5.1
   Glucose-1-phosphate <=> D-glucose-6-phosphate  (cytosol)
   Genes: k141_122075_6481_4970 or k141_46732_4164_2578

2. D-Ribose 1,5-phosphomutase, EC 5.4.2.2, 2.7.5.1
   Ribose 1-phosphate <=> ribose-5-phosphate  (cytosol)
   Genes: k141_122075_6481_4970 or k141_46732_4164_2578

3. alpha-D-Hexose 1-phosphate 1,6-phosphomutase, EC 5.4.2.2, 2.7.5.1
   alpha-D-Hexose 1-phosphate <=> alpha-D-Hexose 6-phosphate  (cytosol)
   Genes: k141_122075_6481_4970 or k141_46732_4164_2578

4. alpha-D-glucose 1,6-phosphomutase, EC 5.4.2.2, 2.7.5.1
   Glucose-1-phosphate <=> beta-D-Glucose 6-phosphate  (cytosol)
   Genes: k141_122075_6481_4970 or k141_46732_4164_2578

5. D-Ribose 1,5-phosphomutase, EC 5.4.2.2, 2.7.5.1
   Ribose 1-phosphate <=> alpha-D-Ribose 5-phosphate  (cytosol)
   Genes: k141_122075_6481_4970 or k141_46732_4164_2578